Generated by homology with MetaCyc database (JunGeng/Microbiota-D3): pentose phosphate pathway (non-oxidative branch)
Organism: Ruminococcus sp. 5
4 reactions and 3 genes.

1. transketolase;D-fructose 6-phosphate:D-glyceraldehyde-3-phosphate glycolaldehydetransferase, EC 2.2.1.1
   D-erythrose 4-phosphate + D-xylulose 5-phosphate <-> beta-D-fructofuranose 6-phosphate + D-glyceraldehyde 3-phosphate  (system)
   Genes: WP_008706915.1

2. transketolase;sedoheptulose-7-phosphate:D-glyceraldehyde-3-phosphate glycoaldehyde transferase, EC 2.2.1.1
   Sedoheptulose7-phosphate + D-glyceraldehyde 3-phosphate <-> ribose-5-phosphate + D-xylulose 5-phosphate  (system)
   Genes: WP_008706915.1

3. ribose-5-phosphate isomerase;ribose-5-phosphate isomerase A;ribose 5-phosphate isomerase, EC 5.3.1.6
   ribose-5-phosphate <-> D-ribulose 5-phosphate  (system)
   Genes: WP_008707935.1

4. ribulose-phosphate 3-epimerase;ribulose phosphate 3-epimerase;pentose-5-phosphate 3-epimerase, EC 5.1.3.1
   D-ribulose 5-phosphate <-> D-xylulose 5-phosphate  (system)
   Genes: WP_026648253.1